One subsystem of SRR9220790.asm1 (Gibbons-Lab/2021_microbiome_course_data), a genome-scale metabolic model of an organism or community that the file does not name: 3 reactions and 7 genes.
The model file names no subsystems; reactions are grouped by the subsystem or pathway that their identifiers have in BiGG, VMH, KEGG or MetaCyc, so a group may be only a fragment of its pathway.

reaction | equation | compartment | EC | gene rule | PMID
Aldehyde dehydrogenase (indole-3-acetaldehyde, NAD) | H2O + Indole 3 acetaldehyde + NAD+ => 2 H+ + Indole 3 acetate + NADH | cytosol | 1.2.1.3 | k141_217_13 or k141_241_51 | -
ODH2E | 2 Oxoadipate + CoA + NAD+ => CO2 + Glutaryl-CoA mitochondria + NADH | cytosol | - | k141_212_161 | -
Tryptophan transaminase | 2-Oxoglutarate + L-Tryptophan <=> L-Glutamate + Indolepyruvate | cytosol | 2.6.1.27 | k141_115_103 or k141_129_4 or k141_207_27 or k141_75_19 | -

Subsystem: Tryptophan metabolism